HS (PaulineGHG/aucomana): TCA cycle VII (acetate-producers)
Organism: an organism or community that the file does not name
7 reactions and 19 genes.

1. fumarate hydratase (FUMHYDR-RXN)
   (S)-malate <-> H2O + fumarate  (cytosol)
   Genes: (EcHS_A4363) or (EcHS_A1686) or (EcHS_A1687)

2. fumarate reductase, iron-sulfur protein (RXN-14971)
   an electron-transfer quinone + succinate <-> an electron-transfer quinol + fumarate  (cytosol)
   Genes: (EcHS_A4397) or (EcHS_A4398) or (EcHS_A0772) or (EcHS_A0771) or (EcHS_A0116) or (EcHS_A0769) or (EcHS_A4395) or (EcHS_A0770) or (EcHS_A4396)

3. malate dehydrogenase (acceptor) (MALATE-DEHYDROGENASE-ACCEPTOR-RXN)
   an electron-transfer quinone + (S)-malate <-> oxaloacetate + an electron-transfer quinol  (cytosol)
   Genes: EcHS_A2349

4. citrate (Si)-synthase (CITSYN-RXN)
   acetyl-CoA + H2O + oxaloacetate -> citrate + CoA + H+  (cytosol)
   Genes: (EcHS_A0398) or (EcHS_A0768)

5. aconitate hydratase 1 (ACONITATEDEHYDR-RXN)
   citrate <-> cis-aconitate + H2O  (cytosol)
   Genes: (EcHS_A0825) or (EcHS_A0122) or (EcHS_A1387)

6. cis-aconitate hydratase (ACONITATEHYDR-RXN)
   cis-aconitate + H2O <-> D-threo-isocitrate  (cytosol)
   Genes: (EcHS_A0825) or (EcHS_A0122) or (EcHS_A1387)

7. isocitrate dehydrogenase, NADP-dependent (ISOCITDEH-RXN)
   NADP+ + D-threo-isocitrate <-> CO2 + 2-oxoglutarate + NADPH  (cytosol)
   Genes: EcHS_A1256

Genes: EcHS_A0825, EcHS_A0122, EcHS_A1387, EcHS_A0398, EcHS_A0768, EcHS_A4363, EcHS_A1686, EcHS_A1687, EcHS_A1256, EcHS_A2349, EcHS_A4397, EcHS_A4398, EcHS_A0772, EcHS_A0771, EcHS_A0116, EcHS_A0769, EcHS_A4395, EcHS_A0770, EcHS_A4396